Path2Models BMID000000142343: Sulfur metabolism
Organism: Streptococcus pneumoniae SPN034183
3 reactions and 3 genes.
The model assigns no subsystems; reactions are grouped by the KEGG pathway of their KEGG reaction, so a group may be only a fragment of its pathway. Arrows are two-way because the pipeline did not curate directions.

reaction | equation | compartment | EC | gene rule | PMID
O3-acetyl-L-serine:hydrogen-sulfide 2-amino-2-carboxyethyltransferase | acetate + L-cysteine zwitterion <=> O-acetyl-L-serine zwitterion + hydrogen sulfide | intracellular | 2.5.1.47, 2.5.1.49, 2.5.1.65, 4.2.99.8 | SPN034183_19540 | -
acetyl-CoA:L-serine O-acetyltransferase | CoA + O-acetyl-L-serine zwitterion <=> acetyl-CoA(4-) + L-serine | intracellular | 2.3.1.30 | SPN034183_05430 | -
Succinyl-CoA:L-homoserine O-succinyltransferase | CoA + O-succinyl-L-homoserinate(1-) <=> L-homoserine zwitterion + succinyl-CoA(5-) | intracellular | 2.3.1.46 | SPN034183_13840 | -

Genes: SPN034183_19540, SPN034183_05430, SPN034183_13840